NT5003 (franciscozorrilla/melanie_screen_GEMs), a genome-scale metabolic model of an organism or community that the file does not name: subsystems with one or two reactions
The model file names no subsystems; reactions are grouped by the subsystem or pathway that their identifiers have in BiGG, VMH, KEGG or MetaCyc, so a group may be only a fragment of its pathway.

Ubiquinone and other terpenoid-quinone biosynthesis
1. 2 succinyl 6 hydroxy 2 4 cyclohexadiene 1 carboxylate synthase (2S6HCCi), EC 2.2.1.9, 2.5.1.64, 4.1.1.71
   2-Oxoglutarate + H+ + Isochorismate => 2-Succinyl-6-hydroxy-2,4-cyclohexadiene-1-carboxylate + CO2 + Pyruvate  (cytosol)
   Genes: NZ_CP069563_1_1673

PHAs Metabolism
1. 3 Hydroxyacyl ACPCoA Transacylase (3HAACOAT120)
   (R)-3-Hydroxydodecanoyl-[acyl-carrier protein] + CoA <=> Acyl carrier protein + (R)-3-Hydroxydodecanoyl-CoA  (cytosol)
2. R  Hydroxyacyl CoANADP oxidoreductase (RHACOAR120)
   3-Oxododecanoyl-CoA + H+ + NADPH <=> NADP+ + (R)-3-Hydroxydodecanoyl-CoA  (cytosol)

Propanoate metabolism
1. Acetyl-CoA synthase (propionate) (ACS2), EC 6.2.1.17
   ATP + CoA + Propionate (n-C3:0) => AMP + Propanoyl-CoA + Diphosphate  (cytosol)
   Genes: NZ_CP069563_1_2338
2. Propionyl-CoA carboxylase (PPCOAC), EC 6.4.1.3
   ATP + Bicarbonate + Propanoyl-CoA => ADP + H+ + (S)-Methylmalonyl-CoA + Phosphate  (cytosol)
   Genes: NZ_CP069563_1_3770 or (NZ_CP069563_1_1440 and NZ_CP069563_1_3968)

Alternate Carbon, Butanediol Metabolism
1. Acetoin dehydrogenase (ACTD2)
   CoA + NAD+ + R Acetoin => Acetaldehyde + Acetyl-CoA + H+ + NADH  (cytosol)
   Genes: NZ_CP069563_1_1433

Nucleotides
1. Adenylate kinase (d form) (ADKd)
   DAMP + DATP <=> 2 DADP  (cytosol)
   Genes: NZ_CP069563_1_1819
2. Sulfate adenylyltransferase (SADT), EC 2.7.7.4
   ATP + H+ + Sulfate => Adenosine 5'-phosphosulfate + Diphosphate  (cytosol)
   Genes: NZ_CP069563_1_1387 and NZ_CP069563_1_1388

Coenzymes and prosthetic groups
1. 4 amino 5 hydroxymethyl 2 methylpyrimidine synthetase (AHMMPS_1)
   5-amino-1-(5-phospho-D-ribosyl)imidazole + H2O => 4-Amino-5-hydroxymethyl-2-methylpyrimidine + Glycolaldehyde + 0.5 O2 + Phosphate  (cytosol)
   Genes: NZ_CP069563_1_257

Purine metabolism (De novo)
1. Phosphoribosylaminoimidazole carboxylase  ATP dependent (AIRC1)
   5-amino-1-(5-phospho-D-ribosyl)imidazole + ATP + CO2 + H2O => 5-amino-1-(5-phospho-D-ribosyl)imidazole-4-carboxylate + ADP + 2 H+ + Phosphate  (cytosol)
   Genes: NZ_CP069563_1_2991

IMP Biosynthesis
1. Phosphoribosylaminoimidazole carboxylase (AIRCr), EC 4.1.1.21
   5-amino-1-(5-phospho-D-ribosyl)imidazole + CO2 <=> 5-amino-1-(5-phospho-D-ribosyl)imidazole-4-carboxylate + H+  (cytosol)
   Genes: NZ_CP069563_1_2991

Tryptophan metabolism
1. Aldehyde dehydrogenase (indole-3-acetaldehyde, NAD) (ALDD20x), EC 1.2.1.3
   H2O + NAD+ + Indole 3 acetaldehyde => 2 H+ + NADH + Indole 3 acetate  (cytosol)

Purine metabolism
1. Allantoin transport in via proton symport (ALLTNt2r)
   Allantoin [extracellular space] + H+ [extracellular space] <=> Allantoin [cytosol] + H+ [cytosol]
2. Nucleoside diphosphate kinase  ATPIDP (NDPK9), EC 2.7.4.6
   ATP + IDP => ADP + ITP  (cytosol)
   Genes: NZ_CP069563_1_3342

Ubiquinone Biosynthesis
1. S-adenosylmethione:2-demthylmenaquinone methyltransferase (menaquinone 8) (AMMQT8)
   2-Demethylmenaquinone 8 + S-Adenosyl-L-methionine + H+ => S-Adenosyl-L-homocysteine + Menaquinol 8  (cytosol)
   Genes: NZ_CP069563_1_1840

Phenylalanine, tyrosine and tryptophan biosynthesis
1. Anthranilate synthase 2 (ANS2), EC 4.1.3.27
   Chorismate + Ammonium => Anthranilate + H+ + H2O + Pyruvate  (cytosol)
   Genes: NZ_CP069563_1_132 and NZ_CP069563_1_555

ARG transport
1. Arginine/ornithine antiporter (ARGORNt7)
   Ornithine [cytosol] + L-Arginine [extracellular space] <=> L-Arginine [cytosol] + Ornithine [extracellular space]

Alanine, aspartate and glutamate metabolism
1. Aspartate 4-decarboxylase (ASP4DC), EC 4.1.1.12
   L-Aspartate + H+ => L-Alanine + CO2  (cytosol)
   Genes: NZ_CP069563_1_1526
2. Serine-pyruvate aminotransferase (SPTc), EC 2.6.1.51
   Pyruvate + L-Serine <=> L-Alanine + Hydroxypyruvate  (cytosol)

Alternate Carbon and Nitrogen source, Amines and Polyamines Metabolism
1. CHOLINE-SULFATASE-RXN (CHOLSH), EC 3.1.6.6
   H2O + Choline sulfate => Choline + H+ + Sulfate  (cytosol)
   Genes: NZ_CP069563_1_2705

Lysine biosynthesis
1. Dihydrodipicolinate reductase (NADH) reversible (DHDPRx_r), EC 1.3.1.26
   2,3-Dihydrodipicolinate + H+ + NADH <=> NAD+ + 2,3,4,5-Tetrahydrodipicolinate  (cytosol)
   Genes: NZ_CP069563_1_2644

Folate biosynthesis
1. Dihydroneopterin aldolase (DHNPA_1)
   Dihydroneopterin => Glycolaldehyde + 2 Amino 4 hydroxy 6 hydroxymethyl 7 8 dihydropteridine  (cytosol)
2. PABB, EC 2.6.1.85
   Chorismate + Ammonium => 4-amino-4-deoxychorismate + H2O  (cytosol)
   Genes: NZ_CP069563_1_555

UTP/CTP de novo Synthesis
1. DHORD3, EC 1.3.3.1
   (S)-Dihydroorotate + Menaquinone 6 <=> Orotate + Menaquinol 6  (cytosol)

4 hydroxyphenylacetate catabolism
1. 3 4 dihydroxyphenylacetate 2 3 dioxygenase (DHPDO), EC 1.13.11.15
   O2 + 3-4-Dihydroxyphenylacetate => H+ + 2-Hydroxy-5-carboxymethylmuconate-Semialdehyde  (cytosol)
   Genes: NZ_CP069563_1_4007
2. 5 carboxy 2 oxohept 3 enedioate decarboxylation (OPTCCL)
   H+ + 5-Carboxy-2-oxohept-3-enedioate => CO2 + 2-Hydroxyhepta-2-4-dienedioate  (cytosol)
   Genes: NZ_CP069563_1_3295

Riboflavin metabolism
1. GTP cyclohydrolase II (GTPCII)
   GTP + 3 H2O => Formate + 2 H+ + Diphosphate + 2 5 Diamino 6 hydroxy 4 5 phosphoribosylamino pyrimidine  (cytosol)
   Genes: NZ_CP069563_1_2275
2. Diaminohydroxyphosphoribosylaminopyrimidine deaminase (DHPPDA)
   H+ + H2O + 2 5 Diamino 6 hydroxy 4 5 phosphoribosylamino pyrimidine => 5-Amino-6-(5'-phosphoribosylamino)uracil + Ammonium  (cytosol)
   Genes: NZ_CP069563_1_2346

Pyrimidine catabolism
1. Dihydrouracil dehydrogenase (NADP) (DURAD), EC 1.3.1.2
   5,6-dihydrouracil + NADP+ <=> H+ + NADPH + Uracil  (cytosol)
   Genes: NZ_CP069563_1_4264

Phosphate and sulfur
1. FmnRD dependent monooxygenase  methanesulfonate (FDMO_1)
   Methanesulfonate + O2 + Flavin mononucleotide reduced => Formaldehyde + FMN + H+ + H2O + Sulfite  (cytosol)

Iron uptake and metabolism
1. Flavodoxin reductase (NADPH) (FLDR2)
   2 Flavodoxin semi oxidized + NADPH => 2 Flavodoxin reduced + H+ + NADP+  (cytosol)
   Genes: NZ_CP069563_1_118

Membrane bioenergetics
1. FMN reductase  NADPH dependent (FMNRy)
   FMN + H+ + NADPH => NADP+ + Flavin mononucleotide reduced  (cytosol)
   Genes: NZ_CP069563_1_3449

Photosynthesis
1. Ferredoxin---NADP+ reductase (FNOR), EC 1.18.1.2
   H+ + NADP+ + 2 Reduced ferredoxin <=> NADPH + 2 Oxidized ferredoxin  (cytosol)
   Genes: NZ_CP069563_1_1429

Respiratory chain
1. FRDO, EC 1.18.1.2
   NADP+ + Reduced ferredoxin <=> H+ + NADPH + Oxidized ferredoxin  (cytosol)
   Genes: NZ_CP069563_1_2918 and NZ_CP069563_1_2919
2. NDH 1 (NDH_1)
   3 H+ [cytosol] + NADPH [cytosol] + Menaquinone 6 [cytosol] => NADP+ [cytosol] + 2 H+ [extracellular space] + Menaquinol 6 [cytosol]
   Genes: NZ_CP069563_1_2045 and NZ_CP069563_1_2049

Galactose metabolism
1. Galactose 1 phosphate uridylyltransferase (GALT), EC 2.7.7.64
   Alpha-D-Galactose 1-phosphate + H+ + UTP <=> Diphosphate + UDPgalactose  (cytosol)
2. Raffinose galactohydrolase (RAFGH), EC 3.2.1.22
   H2O + Raffinose => D-Galactose + Sucrose  (cytosol)
   Genes: NZ_CP069563_1_2319

One carbon pool by folate
1. Glycine cleavage complex (GCCb), EC 2.1.2.10
   5,6,7,8-Tetrahydrofolate + S Aminomethyldihydrolipoylprotein => 5,10-Methylenetetrahydrofolate + Ammonium + Dihydrolipolprotein  (cytosol)
   Genes: NZ_CP069563_1_1685 or (NZ_CP069563_1_1685 and NZ_CP069563_1_2992)

Glucan Metabolism
1. Glucan hydrolysis by beta-1,4- and beta-1,3 glucosidase (GLS)
   3 H2O + Beta-1,3/1,4-glucan (Barley, n=4, Glc beta1->3,4 Glc) => 4 D-Glucose  (cytosol)
   Genes: NZ_CP069563_1_1466 or NZ_CP069563_1_2069 or NZ_CP069563_1_2516
2. Glucan hydrolysis by beta-1,4- and beta-1,3 glucosidase (GLS2)
   5 H2O + Beta-1,3/1,4-glucan (Barley, n=6, Glc beta1->3,4 Glc) => 6 D-Glucose  (cytosol)
   Genes: NZ_CP069563_1_1466 or NZ_CP069563_1_2069 or NZ_CP069563_1_2516

Putative Transporters
1. 4-aminobutyrate/glutamate antiport (GLUABUTt7)
   4-Aminobutanoate [cytosol] + L-Glutamate [extracellular space] <=> L-Glutamate [cytosol] + 4-Aminobutanoate [extracellular space]
   Genes: NZ_CP069563_1_2329

Glyoxylate Metabolism
1. Glyoxalate carboligase (GLXCL), EC 4.1.1.47
   2 Glyoxylate + H+ => 2-Hydroxy-3-oxopropanoate + CO2  (cytosol)
   Genes: NZ_CP069563_1_3512
2. Glycerate kinase (GLYCK), EC 2.7.1.31
   ATP + (R)-Glycerate => 3-Phospho-D-glycerate + ADP + H+  (cytosol)

Glycogen Metabolism
1. Glycogen hydrolysis by samylases (GLYCOe)
   1124 H2O + Glycogen (n=1500 repeat units) (glc alpha 1,4/6 glc) => 750 D-Glucose + 375 Maltose  (extracellular space)
   Genes: NZ_CP069563_1_3964

Calvin cycle/Pentose phosphate pathway
1. Glyoxalase I; Ni-dependent (GLYOX_1), EC 4.4.1.5
   (R)-S-Lactoylglutathione <=> Reduced glutathione + Methylglyoxal  (cytosol)
   Genes: NZ_CP069563_1_1588

Glutathione metabolism
1. Glutathione peridoxase (GTHPi), EC 1.11.1.9
   2 Reduced glutathione + Hydrogen peroxide => Oxidized glutathione + 2 H2O  (cytosol)
   Genes: NZ_CP069563_1_3413

Nitrite metabolism
1. Hydroxylamine reductase (HAMR), EC 1.7.99.1
   2 H+ + NADH + Hydroxylamine => H2O + NAD+ + Ammonium  (cytosol)
   Genes: NZ_CP069563_1_702
2. NTRARz
   Nitrate + Reduced thioredoxin => H2O + Nitrite + Oxidized thioredoxin  (cytosol)
   Genes: NZ_CP069563_1_529

Fatty acid elongation
1. B-ketoacyl synthetase (palmitate, n-C16:0) (KAS8), EC 2.3.1.85
   Acetyl-CoA + 20 H+ + 7 Malonyl-CoA + 14 NADPH => 7 CO2 + 8 CoA + 6 H2O + Hexadecanoate (n-C16:0) + 14 NADP+  (cytosol)
   Genes: NZ_CP069563_1_2614 or (NZ_CP069563_1_2614 and NZ_CP069563_1_3190 and NZ_CP069563_1_538) or (NZ_CP069563_1_1595 and NZ_CP069563_1_2614 and NZ_CP069563_1_3190 and NZ_CP069563_1_538)

Anaplerotic Pathway
1. Lactate dehydrogenase (LACD)
   Menaquinol 8 + 2 Pyruvate + Dihydrolipoyl carrier protein LarG <=> 2 D-Lactate + Menaquinone 8 + Lipoyl carrier protein LarG  (cytosol)
   Genes: NZ_CP069563_1_2992

Laminarine Metabolism
1. Laminaribiase (LMN2)
   H2O + Laminaribiose => 2 D-Glucose  (cytosol)
   Genes: NZ_CP069563_1_2069 or NZ_CP069563_1_2516
2. Laminarinase (extracellular) (LMNe)
   14 H2O + Laminarin (n=30 repeat units, beta -1,3 glc) => 15 Laminaribiose  (extracellular space)
   Genes: NZ_CP069563_1_1466

Fructose and mannose metabolism
1. Mannose 1 phosphate guanylyltransferase (MAN1PT), EC 2.7.7.13
   GTP + H+ + D-Mannose 1-phosphate => GDP-D-mannose + Diphosphate  (cytosol)
   Genes: NZ_CP069563_1_1605
2. D sorbitol dehydrogenase  D fructose producing (SBTD_D2), EC 1.1.1.15
   NAD+ + D-Sorbitol => D-Fructose + H+ + NADH  (cytosol)

Inositol phosphate metabolism
1. Myo Inositol 1 phosphate synthase (MI1PS), EC 5.5.1.4
   D-Glucose 6-phosphate => 1D-myo-Inositol 1-phosphate  (cytosol)

Oxidoreduction of electron transfer metabolites
1. NADH dehydrogenase (ubiquinone-8 & 3.5 protons) (NADH6), EC 1.6.5.3
   4.5 H+ [cytosol] + NADH [cytosol] + Ubiquinone-8 [cytosol] => NAD+ [cytosol] + Ubiquinol-8 [cytosol] + 3.5 H+ [extracellular space]
   Genes: (NZ_CP069563_1_1318 and NZ_CP069563_1_1452) or (NZ_CP069563_1_2045 and NZ_CP069563_1_2047)
2. Succinyl-coA reductase (NADPH) (SSCOARy), EC 1.2.1.76
   H+ + NADPH + Succinyl-CoA <=> CoA + NADP+ + Succinic semialdehyde  (cytosol)

Nicotinate and nicotinamide metabolism
1. NAPRTase (NAPRT), EC 2.4.2.11
   H+ + Nicotinate + 5-Phospho-alpha-D-ribose 1-diphosphate => Nicotinate D-ribonucleotide + Diphosphate  (cytosol)
   Genes: NZ_CP069563_1_3775

Other
1. Ammomnium proton dissociation (NH3c)
   H+ + Ammonia <=> Ammonium  (cytosol)
   Genes: none (spontaneous)

Biomass and maintenance functions
1. Nucleoside-triphosphatase (ATP) (NTP1), EC 3.6.4.9
   ATP + H2O => ADP + H+ + Phosphate  (cytosol)
   Genes: NZ_CP069563_1_1738 or NZ_CP069563_1_2133 or NZ_CP069563_1_2211
2. ATP maintenance requirement (ATPM), EC 3.6.1.15, 3.6.1.3, 3.6.1.5
   ATP + H2O => ADP + H+ + Phosphate  (cytosol)
   Genes: none (spontaneous)

Nitrate Reduction Pathway
1. Nitrite Reductase (hydroxylamine forming) (NTRIR5)
   5 H+ + Nitrite + 2 Ferredoxin (reduced form 4:2) => H2O + 2 Ferredoxin (oxidized form 4:2) + Hydroxylamine  (cytosol)

Arabinogalactan biosynthesis
1. Rhamnosyltransferase (LPS O16 antigen biosynthesis) (O16RHAT)
   DTDP-L-rhamnose + Undecaprenyl diphospho N-acetyl-glucosamine => DTDP + H+ + Rhamanosyl-N-acetylglucosamyl-undecaprenyl diphosphate  (cytosol)
   Genes: NZ_CP069563_1_3441

ORN transport
1. Ornithine transport via ABC system (ORNabc), EC 3.6.3.21
   ATP [cytosol] + H2O [cytosol] + Ornithine [extracellular space] => ADP [cytosol] + H+ [cytosol] + Ornithine [cytosol] + Phosphate [cytosol]
   Genes: NZ_CP069563_1_1323 or NZ_CP069563_1_2309

Respiration
1. Polyphosphate kinase (PPK2r)
   ATP + Diphosphate => ADP + Inorganic triphosphate  (cytosol)
   Genes: NZ_CP069563_1_140 or NZ_CP069563_1_3862
2. Polyphosphate kinase (PPKr)
   ATP + Phosphate => ADP + Diphosphate  (cytosol)
   Genes: NZ_CP069563_1_140 or NZ_CP069563_1_3862

Vitamin B6 metabolism
1. Pyridoxine oxidase (PYDXNO), EC 1.4.3.5
   O2 + Pyridoxine => Hydrogen peroxide + Pyridoxal  (cytosol)
   Genes: NZ_CP069563_1_1585 or NZ_CP069563_1_1842

Pyridoxine Metabolism
1. Pyridoxal oxidase (PYDXO), EC 1.4.3.5
   2 Hydrogen peroxide + Pyridoxamine => 2 H2O + Ammonium + 0.5 O2 + Pyridoxal  (cytosol)
   Genes: NZ_CP069563_1_1585

Raffinose Metabolism
1. Raffinose hydrolyzing enzyme (RAFH), EC 3.2.1.26
   H2O + Raffinose => D-Fructose + Melibiose  (cytosol)
   Genes: NZ_CP069563_1_357

Alternate Carbon source
1. Raffinose hydrolase (RAFHpp), EC 3.2.1.26
   H2O + Raffinose => D-Fructose + Melibiose  (periplasm)
   Genes: NZ_CP069563_1_357

Secondary transporters
1. D sorbitol transport in via proton symport (SBTt2)
   H+ [extracellular space] + D-Sorbitol [extracellular space] => H+ [cytosol] + D-Sorbitol [cytosol]
   Genes: NZ_CP069563_1_2062

Glycogen and sucrose metabolism
1. Sucrose phosphate synthase (SPS), EC 2.4.1.14
   D-Fructose 6-phosphate + UDPglucose => H+ + Sucrose 6-phosphate + UDP  (cytosol)
   Genes: NZ_CP069563_1_2847

FUM transport
1. Succinate:fumarate antiporter (SUCFUMt)
   Succinate [cytosol] + Fumarate [extracellular space] <=> Fumarate [cytosol] + Succinate [extracellular space]
   Genes: NZ_CP069563_1_3089

Sulfur metabolism
1. Sulfite reductase (NADPH2) (SULRi), EC 1.8.1.2
   5 H+ + 3 NADPH + Sulfite => 3 H2O + Hydrogen sulfide + 3 NADP+  (cytosol)
   Genes: NZ_CP069563_1_2807

Lipopolysaccharide biosynthesis
1. DTDP-4-dehydrorhamnose reductase (TDPDRRr), EC 1.1.1.133
   DTDP-L-rhamnose + NADP+ <=> DTDP-4-dehydro-6-deoxy-L-mannose + H+ + NADPH  (cytosol)
   Genes: NZ_CP069563_1_1678

Cofactor and Prosthetic Group Metabolism
1. Hydrogen peroxide reductase (thioredoxin) (THIORDXi), EC 1.11.1.16
   Hydrogen peroxide + Reduced thioredoxin => 2 H2O + Oxidized thioredoxin  (cytosol)
   Genes: NZ_CP069563_1_1747 or NZ_CP069563_1_67 or (NZ_CP069563_1_113 and NZ_CP069563_1_1747) or (NZ_CP069563_1_153 and NZ_CP069563_1_1711) or (NZ_CP069563_1_1747 and NZ_CP069563_1_2193) or (NZ_CP069563_1_1747 and NZ_CP069563_1_4084) or (NZ_CP069563_1_1747 and NZ_CP069563_1_4085)

Thiamine metabolism
1. Thiaminase (TMN), EC 3.5.99.2
   H2O + Thiamin => 4-Amino-5-hydroxymethyl-2-methylpyrimidine + 4-Methyl-5-(2-hydroxyethyl)-thiazole + H+  (cytosol)